GCA_040096145.1 (dienerlab/2026_strain_course): L-aspartate degradation I
Organism: an organism or community that the file does not name
7 reactions and 3 genes.

reaction | equation | compartment | EC | gene rule | PMID
rxn00260_c0: L-Aspartate:2-oxoglutarate aminotransferase | 2-Oxoglutarate + L-Aspartate ⇌ L-Glutamate + Oxaloacetate | cytosol | 2.6.1.1, 2.6.1.57, 2.6.1.27 | JBBMFH010000002_1_30 or JBBMFH010000024_1_46 or JBBMFH010000030_1_14 | -
rxn00493_c0: L-Phenylalanine:2-oxoglutarate aminotransferase | 2-Oxoglutarate + L-Phenylalanine ⇌ L-Glutamate + Phenylpyruvate | cytosol | 2.6.1.1, 2.6.1.57, 2.6.1.27 | JBBMFH010000002_1_30 or JBBMFH010000024_1_46 or JBBMFH010000030_1_14 | -
rxn00527_c0: L-Tyrosine:2-oxoglutarate aminotransferase | 2-Oxoglutarate + L-Tyrosine ⇌ L-Glutamate + p-hydroxyphenylpyruvate | cytosol | 2.6.1.1, 2.6.1.57, 2.6.1.27 | JBBMFH010000002_1_30 or JBBMFH010000024_1_46 or JBBMFH010000030_1_14 | -
rxn00647_c0: L-Cysteine:2-oxoglutarate aminotransferase | 2-Oxoglutarate + L-Cysteine ⇌ L-Glutamate + Mercaptopyruvate | cytosol | 2.6.1.1, 2.6.1.57, 2.6.1.27 | JBBMFH010000002_1_30 or JBBMFH010000024_1_46 or JBBMFH010000030_1_14 | -
rxn01757_c0: L-Cysteate:2-oxoglutarate aminotransferase | 2-Oxoglutarate + L-Cysteate ⇌ L-Glutamate + 3-Sulfopyruvate | cytosol | 2.6.1.1, 2.6.1.57, 2.6.1.27 | JBBMFH010000002_1_30 or JBBMFH010000024_1_46 or JBBMFH010000030_1_14 | -
rxn01906_c0: 3-Sulfino-L-alanine:2-oxoglutarate aminotransferase | 2-Oxoglutarate + 3-Sulfinoalanine ⇌ L-Glutamate + 3-Sulfinopyruvate | cytosol | 2.6.1.1, 2.6.1.57, 2.6.1.27 | JBBMFH010000002_1_30 or JBBMFH010000024_1_46 or JBBMFH010000030_1_14 | -
rxn15507_c0: L-erythro-4-Hydroxyglutamate:2-oxoglutarate aminotransferase | 2-Oxoglutarate + (2S,4R)-2-amino-4-hydroxypentanedioate ⇌ L-Glutamate + (2R)-2-hydroxy-4-oxopentanedioate | cytosol | 2.6.1.1, 2.6.1.57, 2.6.1.27 | JBBMFH010000002_1_30 or JBBMFH010000024_1_46 or JBBMFH010000030_1_14 | -

Genes: JBBMFH010000002_1_30, JBBMFH010000024_1_46, JBBMFH010000030_1_14